KBase model GCF_001443605.1: Cysteine and methionine metabolism
Organism: Salinivirga cyanobacteriivorans
14 reactions and 14 genes.
The model file names no subsystems; reactions are grouped by the subsystem or pathway that their identifiers have in BiGG, VMH, KEGG or MetaCyc, so a group may be only a fragment of its pathway.

reaction | equation | compartment | EC | gene rule | PMID
rxn00423_c0: acetyl-CoA:L-serine O-acetyltransferase | Acetyl-CoA + L-Serine -> CoA + O-Acetyl-L-serine | cytosol | 2.3.1.30 | L21SP5_RS09180 | -
rxn00649_c0: O3-acetyl-L-serine:hydrogen-sulfide 2-amino-2-carboxyethyltransferase | H2S + O-Acetyl-L-serine -> Acetate + L-Cysteine | cytosol | 2.5.1.47, 2.5.1.65 | L21SP5_RS16590 and L21SP5_RS09190 and L21SP5_RS13405 | -
rxn00566_c0: L-Cysteine hydrogen-sulfide-lyase (deaminating; pyruvate-forming) | H2O + L-Cysteine -> NH3 + Pyruvate + H+ + H2S | cytosol | 4.1.99.1, 4.4.1.1, 4.4.1.28 | L21SP5_RS10220 | -
rxn05957_c0: O4-succinyl-L-homoserine:hydrogen sulfide S-(3-amino-3-carboxypropyl)transferase | H2S + O-Succinyl-L-homoserine -> Succinate + Homocysteine | cytosol | 2.5.1.-, 2.5.1.48 | L21SP5_RS07685 | -
rxn00693_c0: 5-Methyltetrahydrofolate:L-homocysteine S-methyltransferase | Homocysteine + 5-Methyltetrahydrofolate <-> L-Methionine + Tetrahydrofolate | cytosol | 2.1.1.13 | L21SP5_RS07700 | -
rxn00126_c0: ATP:L-methionine S-adenosyltransferase | H2O + ATP + L-Methionine -> Phosphate + PPi + S-Adenosyl-L-methionine + H+ | cytosol | 2.5.1.6 | L21SP5_RS18685 | -
rxn00127_c0: S-adenosyl-L-methionine carboxy-lyase [(5-deoxy-5-adenosyl)(3-aminopropyl)methylsulfonium-forming] | S-Adenosyl-L-methionine + H+ -> CO2 + S-Adenosylmethioninamine | cytosol | 4.1.1.50 | - | -
rxn01406_c0: S-Adenosylmethioninamine:putrescine 3-aminopropyltransferase | Putrescine + S-Adenosylmethioninamine -> H+ + 5-Methylthioadenosine + Spermidine | cytosol | 2.5.1.16 | L21SP5_RS01710 and L21SP5_RS19150 | -
rxn06077_c0: L-methionine:oxidized-thioredoxin S-oxidoreductase | H2O + L-Methionine + trdox <-> L-Methionine S-oxide + trdrd | cytosol | 1.8.4.13, 1.8.4.14 | L21SP5_RS09970 | -
rxn06078_c0: O-acetyl-L-homoserine acetate-lyase (L-homocysteine forming) | H2S2O3 + O-Acetyl-L-homoserine + trdrd -> Acetate + H+ + Sulfite + Homocysteine + trdox | cytosol | - | L21SP5_RS07685 | -
rxn00141_c0: S-Adenosyl-L-homocysteine hydrolase | H2O + S-Adenosyl-homocysteine <-> Homocysteine + Adenosine | cytosol | 3.3.1.1 | L21SP5_RS18680 | -
rxn00952_c0: O-acetyl-L-homoserine:hydrogen sulfide S-(3-amino-3-carboxypropyl)transferase | H2S + O-Acetyl-L-homoserine -> Acetate + Homocysteine | cytosol | 2.5.1.49, 4.2.99.10 | L21SP5_RS07685 | -
rxn03057_c0: 5-Methylthio-5-deoxy-D-ribose-1-phosphate ketol-isomerase | methylthioribose-1-phosphate <-> methylthioribulose-1-phosphate | cytosol | 5.3.1.23 | L21SP5_RS16335 | -
rxn01303_c0: Acetyl-CoA:L-homoserine O-acetyltransferase | Acetyl-CoA + L-Homoserine -> CoA + O-Acetyl-L-homoserine | cytosol | 2.3.1.31 | L21SP5_RS07690 | -